MetaCyc:pyridoxal 5'-phosphate salvage I in Arabidopsis thaliana
Subsystem of Model Exported from COBRA Toolbox (emilpaulitz/PCM), a genome-scale metabolic model of Arabidopsis thaliana. It holds 6 reactions and 2 genes.

1. pyridoxine:NADP+ 4-oxidoreductase (R01708), EC 1.1.1.65
   NADP+ + Pyridoxine ⇌ NADPH + H+, proton + Pyridoxal  (chloroplast)
   Genes: PLR1
   Rhea 16129, 16130; KEGG R01708; MetaNetX MNXR103366
   Note: Imported from aragem model, gpr from Uniprot

2. pyridoxamine-5'-phosphate:oxygen oxidoreductase (deaminating) (R00277), EC 1.4.3.5
   H2O, water + O2, oxygen + H+, proton + Pyridoxamine phosphate → Ammonia + Hydrogen peroxide + Pyridoxal phosphate  (chloroplast)
   Genes: PPOX
   Rhea 15817, 15818; KEGG R00277; MetaNetX MNXR103355
   Note: Imported from aragem model, gpr from Uniprot

3. ATP:pyridoxal 5'-phosphotransferase (R00174), EC 2.7.1.35
   Adenosine 5-triphosphate + H+, proton + Pyridoxal → Adenosine 5-diphosphate + Pyridoxal phosphate  (chloroplast)
   Rhea 10224, 10225; KEGG R00174; MetaNetX MNXR103361
   Note: Imported from aragem model, gpr from Uniprot

4. ATP:pyridoxine 5'-phosphotransferase (R01909), EC 2.7.1.35
   Adenosine 5-triphosphate + H+, proton + Pyridoxine → Adenosine 5-diphosphate + Pyridoxine phosphate  (chloroplast)
   Rhea 25108, 25109; KEGG R01909; MetaNetX MNXR103362
   Note: Imported from aragem model, gpr from Uniprot

5. pyridoxine 5'-phosphate:oxygen oxidoreductase (R00278), EC 1.4.3.5
   O2, oxygen + Pyridoxine phosphate → Hydrogen peroxide + Pyridoxal phosphate  (chloroplast)
   Genes: PPOX
   Rhea 15149, 15150; KEGG R00278; MetaNetX MNXR102438
   Note: Imported from aragem model, gpr from Uniprot

6. ATP:pyridoxal 5'-phosphotransferase (R02493), EC 2.7.1.35
   Adenosine 5-triphosphate + H+, proton + Pyridoxamine → Adenosine 5-diphosphate + Pyridoxamine phosphate  (chloroplast)
   Rhea 25104, 25105; KEGG R02493; MetaNetX MNXR103357
   Note: Imported from aragem model, gpr from Uniprot